Folate biosynthesis in Blautia wexlerae (metagenomic species pangenome msp_0076)
Subsystem of Gut microbiome atlas model msp_0076, a genome-scale metabolic model of Blautia wexlerae (metagenomic species pangenome msp_0076). It holds 13 reactions.
The model file names no subsystems; reactions are grouped by the subsystem or pathway that their identifiers have in BiGG, VMH, KEGG or MetaCyc, so a group may be only a fragment of its pathway.

1. GTP 7,8-8,9-dihydrolase (rxn00302), EC 3.5.4.16
   H2O + GTP -> Formamidopyrimidine nucleoside triphosphate  (cytosol)

2. Formamidopyrimidine nucleoside triphosphate 7,8-8,9-dihydrolase (rxn03419), EC 3.5.4.16
   H2O + Formamidopyrimidine nucleoside triphosphate <-> Formate + H+ + 2,5-Diaminopyrimidine nucleoside triphosphate  (cytosol)

3. GTP 7,8-8,9-dihydrolase (rxn03421), EC 3.5.4.16, 6.-.-.-
   2,5-Diaminopyrimidine nucleoside triphosphate <-> 2,5-Diamino-6-(5'-triphosphoryl-3',4'-trihydroxy-2'-oxopentyl)- amino-4-oxopyrimidine  (cytosol)

4. 2-Amino-4-hydroxy-6-(erythro-1,2,3-trihydroxypropyl) (rxn03174), EC 3.5.4.16
   2,5-Diamino-6-(5'-triphosphoryl-3',4'-trihydroxy-2'-oxopentyl)- amino-4-oxopyrimidine -> H2O + 7,8-Dihydroneopterin 3'-triphosphate  (cytosol)

5. 2-Amino-4-hydroxy-6-(erythro-1,2,3-trihydroxypropyl) (rxn03167), EC 3.1.3.1
   3 H2O + 7,8-Dihydroneopterin 3'-triphosphate -> 3 Phosphate + 3 H+ + Dihydroneopterin  (cytosol)

6. 2-Amino-4-hydroxy-6-(D-erythro-1,2,3-trihydroxypropyl)-7,8- (rxn02504), EC 4.1.2.25
   Dihydroneopterin <-> Glycolaldehyde + 6-hydroxymethyl dihydropterin  (cytosol)

7. 2-Amino-4-hydroxy-6-hydroxymethyl-7,8-dihydropteridine:4- (rxn02200), EC 2.5.1.15
   ABEE + 6-hydroxymethyl dihydropterin -> H2O + Dihydropteroate  (cytosol)

8. 7,8-dihydropteroate:L-glutamate ligase (ADP-forming) (rxn01603), EC 6.3.2.12, 6.3.2.17
   ATP + L-Glutamate + Dihydropteroate -> ADP + Phosphate + H+ + Dihydrofolate  (cytosol)

9. ATP:2-amino-4-hydroxy-6-hydroxymethyl-7,8-dihydropteridine (rxn02503), EC 2.7.6.3
   ATP + 6-hydroxymethyl dihydropterin -> AMP + 2-Amino-4-hydroxy-6-hydroxymethyl-7-8-dihydropteridinediphosphate  (cytosol)

10. 2-Amino-4-hydroxy-6-hydroxymethyl-7,8-dihydropteridine- (rxn02201), EC 2.5.1.15
   ABEE + 2-Amino-4-hydroxy-6-hydroxymethyl-7-8-dihydropteridinediphosphate -> PPi + Dihydropteroate  (cytosol)

11. chorismate:L-glutamine aminotransferase (rxn01257), EC 2.6.1.85
   L-Glutamine + Chorismate -> L-Glutamate + ADC  (cytosol)

12. Tetrahydrofolate:L-glutamate gamma-ligase (ADP-forming) (rxn00689), EC 6.3.2.17
   ATP + L-Glutamate + Tetrahydrofolate -> ADP + Phosphate + H+ + THF-L-glutamate  (cytosol)

13. 4-amino-4-deoxychorismate pyruvate-lyase (rxn03841), EC 4.1.3.38
   ADC -> Pyruvate + H+ + ABEE  (cytosol)